Pathway: Biosynthesis of cofactors - Halomonas qaidamensis (part 1 of 2)
KEGG pathway hqd01240
Organism: Halomonas qaidamensis (Prokaryotes > Bacteria > other Gammaproteobacteria > Halomonas)
Derived from the reference map by orthology, which does not show that the pathway is active here.
Class: Pathway map

[Heme biosynthesis, plants and bacteria, glutamate => heme (module M00121, complete in this genome)]
1) L-Glutamate => L-Glutamyl-tRNA(Glu). tRNA(Glu) + L-Glutamate + ATP <=> L-Glutamyl-tRNA(Glu) + Diphosphate + AMP (R05578, EC 6.1.1.17). Catalysed by glutamyl-tRNA synthetase: gltX (K1Y77_04770).
2) L-Glutamyl-tRNA(Glu) => (S)-4-Amino-5-oxopentanoate. L-Glutamyl-tRNA(Glu) + NADPH + H+ <=> (S)-4-Amino-5-oxopentanoate + tRNA(Glu) + NADP+ (R04109, EC 1.2.1.70). Catalysed by glutamyl-tRNA reductase: hemA (K1Y77_05500).
3) (S)-4-Amino-5-oxopentanoate => 5-Aminolevulinate. 5-Aminolevulinate <=> (S)-4-Amino-5-oxopentanoate (R02272, EC 5.4.3.8). Catalysed by glutamate-1-semialdehyde 2,1-aminomutase: hemL (K1Y77_16940).
4) 5-Aminolevulinate => Porphobilinogen. 2 5-Aminolevulinate <=> Porphobilinogen + 2 H2O (R00036, EC 4.2.1.24). Catalysed by porphobilinogen synthase: hemB (K1Y77_02785).
5) Porphobilinogen => Hydroxymethylbilane. 4 Porphobilinogen + H2O <=> Hydroxymethylbilane + 4 Ammonia (R00084, EC 2.5.1.61). Catalysed by hydroxymethylbilane synthase: hemC (K1Y77_16525).
6) Hydroxymethylbilane => Uroporphyrinogen III. Hydroxymethylbilane <=> Uroporphyrinogen III + H2O (R03165, EC 4.2.1.75). Catalysed by uroporphyrinogen-III synthase: K1Y77_16530.
7) Uroporphyrinogen III => Coproporphyrinogen III. Uroporphyrinogen III <=> Coproporphyrinogen III + 4 CO2 (R03197, EC 4.1.1.37). Catalysed by uroporphyrinogen decarboxylase: hemE (K1Y77_15385).
8) Coproporphyrinogen III => Protoporphyrinogen IX. Coproporphyrinogen III + Oxygen <=> Protoporphyrinogen IX + 2 CO2 + 2 H2O (R03220, EC 1.3.3.3). Catalysed by coproporphyrinogen III oxidase: hemF (K1Y77_03110). Alternatively: Coproporphyrinogen III + 2 S-Adenosyl-L-methionine <=> Protoporphyrinogen IX + 2 CO2 + 2 L-Methionine + 2 5'-Deoxyadenosine (R06895, EC 1.3.98.3). Catalysed by oxygen-independent coproporphyrinogen III oxidase: hemN (K1Y77_01830), hemN (K1Y77_13525).
9) Protoporphyrinogen IX => Protoporphyrin. Protoporphyrinogen IX + 3 Acceptor <=> Protoporphyrin + 3 Reduced acceptor (R12605, EC 1.3.99.-). Catalysed by protoporphyrinogen IX oxidase: K1Y77_06350, hemJ (K1Y77_16930).
10) Protoporphyrin => Heme. Protoporphyrin + Fe2+ <=> Heme + 2 H+ (R00310, EC 4.98.1.1). Catalysed by protoporphyrin/coproporphyrin ferrochelatase: hemH (K1Y77_11790).

[Cobalamin biosynthesis, cobyrinate a,c-diamide => cobalamin (module M00122, complete in this genome)]
1) Cob(II)yrinate a,c diamide => Adenosyl cobyrinate a,c diamide. 2 ATP + 2 Cob(II)yrinate a,c diamide + [Reduced NADPH---hemoprotein reductase] <=> 2 Triphosphate + 2 Adenosyl cobyrinate a,c diamide + [Oxidized NADPH---hemoprotein reductase] (R12184, EC 2.5.1.17). Catalysed by cob(I)alamin adenosyltransferase: cobO (K1Y77_06730), cobO (K1Y77_10375).
2) Adenosyl cobyrinate a,c diamide => Adenosyl cobyrinate hexaamide. Adenosyl cobyrinate a,c diamide + 4 L-Glutamine + 4 ATP + 4 H2O <=> Adenosyl cobyrinate hexaamide + 4 L-Glutamate + 4 Orthophosphate + 4 ADP (R05225, EC 6.3.5.10). Catalysed by adenosylcobyric acid synthase: K1Y77_06850.
3) Adenosyl cobyrinate hexaamide => Adenosyl cobinamide. ATP + Adenosyl cobyrinate hexaamide + (R)-1-Aminopropan-2-ol <=> ADP + Orthophosphate + Adenosyl cobinamide (R07302, EC 6.3.1.10). Catalysed by adenosylcobinamide-phosphate synthase: cbiB (K1Y77_06670).
4) Adenosyl cobinamide => Adenosyl cobinamide phosphate. Adenosyl cobinamide + ATP <=> Adenosyl cobinamide phosphate + ADP (R05221, EC 2.7.1.156). Catalysed by adenosylcobinamide kinase / adenosylcobinamide-phosphate guanylyltransferase: K1Y77_06680, K1Y77_06695. Alternatively: Adenosyl cobinamide + GTP <=> Adenosyl cobinamide phosphate + GDP (R06558, EC 2.7.1.156). Catalysed by adenosylcobinamide kinase / adenosylcobinamide-phosphate guanylyltransferase: K1Y77_06680, K1Y77_06695.
Alternative to steps 3-4: Adenosyl cobyrinate hexaamide => Adenosyl cobinamide phosphate. Adenosyl cobyrinate hexaamide + D-1-Aminopropan-2-ol O-phosphate + ATP <=> Adenosyl cobinamide phosphate + ADP + Orthophosphate (R06529, EC 6.3.1.10). Catalysed by adenosylcobinamide-phosphate synthase: cbiB.
5) Adenosyl cobinamide phosphate => Adenosine-GDP-cobinamide. Adenosyl cobinamide phosphate + GTP <=> Adenosine-GDP-cobinamide + Diphosphate (R05222, EC 2.7.7.62). Catalysed by adenosylcobinamide kinase / adenosylcobinamide-phosphate guanylyltransferase: K1Y77_06680, K1Y77_06695.
6) New starting compound: Dimethylbenzimidazole => N1-(5-Phospho-alpha-D-ribosyl)-5,6-dimethylbenzimidazole. Nicotinate D-ribonucleotide + Dimethylbenzimidazole <=> Nicotinate + N1-(5-Phospho-alpha-D-ribosyl)-5,6-dimethylbenzimidazole + H+ (R04148, EC 2.4.2.21). Catalysed by nicotinate-nucleotide--dimethylbenzimidazole phosphoribosyltransferase: cobT (K1Y77_06660).
7) N1-(5-Phospho-alpha-D-ribosyl)-5,6-dimethylbenzimidazole => alpha-Ribazole. N1-(5-Phospho-alpha-D-ribosyl)-5,6-dimethylbenzimidazole + H2O <=> alpha-Ribazole + Orthophosphate (R04594, EC 3.1.3.73). Catalysed by alpha-ribazole phosphatase: K1Y77_06690, K1Y77_16040.
8) Adenosine-GDP-cobinamide + alpha-Ribazole => Cobamide coenzyme. Cobamide coenzyme + GMP <=> Adenosine-GDP-cobinamide + alpha-Ribazole (R05223, EC 2.7.8.26). Catalysed by adenosylcobinamide-GDP ribazoletransferase: cobS (K1Y77_06685).

[Pimeloyl-ACP biosynthesis, BioC-BioH pathway, malonyl-ACP => pimeloyl-ACP (module M00572, complete in this genome)]
1) Malonyl-[acyl-carrier protein] => Malonyl-[acp] methyl ester. S-Adenosyl-L-methionine + Malonyl-[acyl-carrier protein] <=> S-Adenosyl-L-homocysteine + Malonyl-[acp] methyl ester (R09543, EC 2.1.1.197). Catalysed by malonyl-CoA O-methyltransferase: K1Y77_03030.
2) Malonyl-[acp] methyl ester => 3-Ketoglutaryl-[acp] methyl ester. Malonyl-[acp] methyl ester + Malonyl-[acyl-carrier protein] <=> 3-Ketoglutaryl-[acp] methyl ester + CO2 + Acyl-carrier protein (R10115, EC 2.3.1.179, 2.3.1.41). Catalysed by 3-oxoacyl-[acyl-carrier-protein] synthase I: fabB (K1Y77_00700); 3-oxoacyl-[acyl-carrier-protein] synthase II: fabF (K1Y77_09865).
3) 3-Ketoglutaryl-[acp] methyl ester => 3-Hydroxyglutaryl-[acp] methyl ester. 3-Ketoglutaryl-[acp] methyl ester + NADPH + H+ <=> 3-Hydroxyglutaryl-[acp] methyl ester + NADP+ (R10116, EC 1.1.1.100). Catalysed by 3-oxoacyl-[acyl-carrier protein] reductase: K1Y77_09190, fabG (K1Y77_09875).
4) 3-Hydroxyglutaryl-[acp] methyl ester => Enoylglutaryl-[acp] methyl ester. 3-Hydroxyglutaryl-[acp] methyl ester <=> Enoylglutaryl-[acp] methyl ester + H2O (R10117, EC 4.2.1.59). Catalysed by 3-hydroxyacyl-[acyl-carrier-protein] dehydratase: fabZ (K1Y77_13930).
5) Enoylglutaryl-[acp] methyl ester => Glutaryl-[acp] methyl ester. Enoylglutaryl-[acp] methyl ester + NADPH + H+ <=> Glutaryl-[acp] methyl ester + NADP+ (R10118, EC 1.3.1.10). Catalysed by enoyl-[acyl-carrier protein] reductase I: fabI (K1Y77_09230).
6) Glutaryl-[acp] methyl ester => 3-Ketopimeloyl-[acp] methyl ester. Glutaryl-[acp] methyl ester + Malonyl-[acyl-carrier protein] <=> 3-Ketopimeloyl-[acp] methyl ester + CO2 + Acyl-carrier protein (R10119, EC 2.3.1.179, 2.3.1.41). Catalysed by 3-oxoacyl-[acyl-carrier-protein] synthase I: fabB; 3-oxoacyl-[acyl-carrier-protein] synthase II: fabF.
7) 3-Ketopimeloyl-[acp] methyl ester => 3-Hydroxypimeloyl-[acp] methyl ester. 3-Ketopimeloyl-[acp] methyl ester + NADPH + H+ <=> 3-Hydroxypimeloyl-[acp] methyl ester + NADP+ (R10120, EC 1.1.1.100). Catalysed by 3-oxoacyl-[acyl-carrier protein] reductase: K1Y77_09190, fabG.
8) 3-Hydroxypimeloyl-[acp] methyl ester => Enoylpimeloyl-[acp] methyl ester. 3-Hydroxypimeloyl-[acp] methyl ester <=> Enoylpimeloyl-[acp] methyl ester + H2O (R10121, EC 4.2.1.59). Catalysed by 3-hydroxyacyl-[acyl-carrier-protein] dehydratase: fabZ.
9) Enoylpimeloyl-[acp] methyl ester => Pimeloyl-[acyl-carrier protein] methyl ester. Enoylpimeloyl-[acp] methyl ester + NADPH + H+ <=> Pimeloyl-[acyl-carrier protein] methyl ester + NADP+ (R10122, EC 1.3.1.10). Catalysed by enoyl-[acyl-carrier protein] reductase I: fabI.
10) Pimeloyl-[acyl-carrier protein] methyl ester => Pimeloyl-[acyl-carrier protein]. Pimeloyl-[acyl-carrier protein] methyl ester + H2O <=> Pimeloyl-[acyl-carrier protein] + Methanol (R09725, EC 3.1.1.85). Catalysed by pimeloyl-[acyl-carrier protein] methyl ester esterase: K1Y77_03035.

[Riboflavin biosynthesis, plants and bacteria, GTP => riboflavin/FMN/FAD (module M00125, complete in this genome)]
1) GTP => 2,5-Diamino-6-(5-phospho-D-ribosylamino)pyrimidin-4(3H)-one. GTP + 4 H2O <=> Formate + 2,5-Diamino-6-(5-phospho-D-ribosylamino)pyrimidin-4(3H)-one + 2 Orthophosphate (R00425, EC 3.5.4.25). Catalysed by GTP cyclohydrolase II: ribA (K1Y77_04470), ribA (K1Y77_15380); 3,4-dihydroxy 2-butanone 4-phosphate synthase / GTP cyclohydrolase II: K1Y77_11485.
2) 2,5-Diamino-6-(5-phospho-D-ribosylamino)pyrimidin-4(3H)-one => 5-Amino-6-(5'-phosphoribosylamino)uracil. 2,5-Diamino-6-(5-phospho-D-ribosylamino)pyrimidin-4(3H)-one + H2O <=> 5-Amino-6-(5'-phosphoribosylamino)uracil + Ammonia (R03459, EC 3.5.4.26). Catalysed by diaminohydroxyphosphoribosylaminopyrimidine deaminase / 5-amino-6-(5-phosphoribosylamino)uracil reductase: ribD (K1Y77_11490).
3) 5-Amino-6-(5'-phosphoribosylamino)uracil => 5-Amino-6-(5'-phospho-D-ribitylamino)uracil. 5-Amino-6-(5'-phospho-D-ribitylamino)uracil + NADP+ <=> 5-Amino-6-(5'-phosphoribosylamino)uracil + NADPH + H+ (R03458, EC 1.1.1.193). Catalysed by diaminohydroxyphosphoribosylaminopyrimidine deaminase / 5-amino-6-(5-phosphoribosylamino)uracil reductase: ribD.
4) 5-Amino-6-(5'-phospho-D-ribitylamino)uracil => 5-Amino-6-(1-D-ribitylamino)uracil. 5-Amino-6-(5'-phospho-D-ribitylamino)uracil + H2O <=> 5-Amino-6-(1-D-ribitylamino)uracil + Orthophosphate (R07280, EC 3.1.3.104). Catalysed by FMN hydrolase / 5-amino-6-(5-phospho-D-ribitylamino)uracil phosphatase: K1Y77_16485.
5) New starting compound: D-Ribulose 5-phosphate => L-3,4-Dihydroxybutan-2-one 4-phosphate. D-Ribulose 5-phosphate <=> L-3,4-Dihydroxybutan-2-one 4-phosphate + Formate (R07281, EC 4.1.99.12). Catalysed by 3,4-dihydroxy 2-butanone 4-phosphate synthase / GTP cyclohydrolase II: K1Y77_11485.
6) 5-Amino-6-(1-D-ribitylamino)uracil + L-3,4-Dihydroxybutan-2-one 4-phosphate => 6,7-Dimethyl-8-(D-ribityl)lumazine. 5-Amino-6-(1-D-ribitylamino)uracil + L-3,4-Dihydroxybutan-2-one 4-phosphate <=> 6,7-Dimethyl-8-(D-ribityl)lumazine + 2 H2O + Orthophosphate (R04457, EC 2.5.1.78). Catalysed by 6,7-dimethyl-8-ribityllumazine synthase: ribE (K1Y77_11480).
7) 6,7-Dimethyl-8-(D-ribityl)lumazine => Riboflavin. 2 6,7-Dimethyl-8-(D-ribityl)lumazine <=> Riboflavin + 5-Amino-6-(1-D-ribitylamino)uracil (R00066, EC 2.5.1.9). Catalysed by riboflavin synthase: K1Y77_07390.
8) Riboflavin => FMN. ATP + Riboflavin <=> ADP + FMN (R00549, EC 2.7.1.26). Catalysed by riboflavin kinase / FMN adenylyltransferase: ribF (K1Y77_15570).
9) FMN => FAD. ATP + FMN <=> Diphosphate + FAD (R00161, EC 2.7.7.2). Catalysed by riboflavin kinase / FMN adenylyltransferase: ribF.

[Ubiquinone biosynthesis, prokaryotes, chorismate (+ polyprenyl-PP) => ubiquinol (module M00117, complete in this genome)]
1) Chorismate <=> 4-Hydroxybenzoate. 4-Hydroxybenzoate + Pyruvate <=> Chorismate (R01302, EC 4.1.3.40). Catalysed by chorismate lyase: K1Y77_16650.
2) 4-Hydroxybenzoate + all-trans-Polyprenyl diphosphate => 4-Hydroxy-3-polyprenylbenzoate. all-trans-Polyprenyl diphosphate + 4-Hydroxybenzoate <=> 4-Hydroxy-3-polyprenylbenzoate + Diphosphate (R05000, EC 2.5.1.39). Catalysed by 4-hydroxybenzoate polyprenyltransferase: ubiA (K1Y77_16645).
3) 4-Hydroxy-3-polyprenylbenzoate => 2-Polyprenylphenol. 2-Polyprenylphenol + CO2 <=> 4-Hydroxy-3-polyprenylbenzoate (R04985, EC 4.1.1.98). Catalysed by 4-hydroxy-3-polyprenylbenzoate decarboxylase: ubiD (K1Y77_13885); flavin prenyltransferase: K1Y77_06955.
4) 2-Polyprenylphenol => 2-Polyprenyl-6-hydroxyphenol. 2-Polyprenylphenol + NADPH + H+ + Oxygen <=> 2-Polyprenyl-6-hydroxyphenol + NADP+ + H2O (R08768, EC 1.14.13.240). Catalysed by 2-polyprenylphenol 6-hydroxylase: K1Y77_00130.
5) 2-Polyprenyl-6-hydroxyphenol => 2-Polyprenyl-6-methoxyphenol. 2-Polyprenyl-6-hydroxyphenol + S-Adenosyl-L-methionine <=> 2-Polyprenyl-6-methoxyphenol + S-Adenosyl-L-homocysteine (R08769, EC 2.1.1.222). Catalysed by 2-polyprenyl-6-hydroxyphenyl methylase / 3-demethylubiquinone-9 3-methyltransferase: ubiG (K1Y77_08505).
6) 2-Polyprenyl-6-methoxyphenol => 2-Methoxy-6-all-trans-polyprenyl-1,4-benzoquinol. 2-Polyprenyl-6-methoxyphenol + Oxygen <=> 2-Methoxy-6-all-trans-polyprenyl-1,4-benzoquinol + H2O (R12658, EC 1.14.13.-). Catalysed by 2-octaprenyl-6-methoxyphenol hydroxylase: ubiH (K1Y77_00125).
7) 2-Methoxy-6-all-trans-polyprenyl-1,4-benzoquinol => 5-Methoxy-2-methyl-3-(all-trans-polyprenyl)benzene-1,4-diol. S-Adenosyl-L-methionine + 2-Methoxy-6-all-trans-polyprenyl-1,4-benzoquinol <=> S-Adenosyl-L-homocysteine + 5-Methoxy-2-methyl-3-(all-trans-polyprenyl)benzene-1,4-diol (R09737, EC 2.1.1.201). Catalysed by demethylmenaquinone methyltransferase / 2-methoxy-6-polyprenyl-1,4-benzoquinol methylase: ubiE (K1Y77_02825).
8) 5-Methoxy-2-methyl-3-(all-trans-polyprenyl)benzene-1,4-diol => 3-Demethylubiquinol. 5-Methoxy-2-methyl-3-(all-trans-polyprenyl)benzene-1,4-diol + Reduced acceptor + Oxygen <=> 3-Demethylubiquinol + Acceptor + H2O (R12067, EC 1.14.99.60). Catalysed by 3-demethoxyubiquinol 3-hydroxylase: K1Y77_03370.
9) 3-Demethylubiquinol => Ubiquinol. S-Adenosyl-L-methionine + 3-Demethylubiquinol <=> S-Adenosyl-L-homocysteine + Ubiquinol (R12657, EC 2.1.1.64). Catalysed by 2-polyprenyl-6-hydroxyphenyl methylase / 3-demethylubiquinone-9 3-methyltransferase: ubiG.

[Ubiquinone biosynthesis, O2-independent, prokaryotes, chorismate (+ polyprenyl-PP) => ubiquinol (module M00989, complete in this genome)]
1) Chorismate <=> 4-Hydroxybenzoate. Reaction R01302 (K1Y77_16650), as in step 1 of module M00117.
2) 4-Hydroxybenzoate + all-trans-Polyprenyl diphosphate => 4-Hydroxy-3-polyprenylbenzoate. Reaction R05000 (ubiA), as in step 2 of module M00117.
3) 4-Hydroxy-3-polyprenylbenzoate => 2-Polyprenylphenol. Reaction R04985 (ubiD, K1Y77_06955), as in step 3 of module M00117.
4) 2-Polyprenylphenol => 2-Polyprenyl-6-hydroxyphenol. 2-Polyprenylphenol + Prephenate + Acceptor <=> 2-Polyprenyl-6-hydroxyphenol + Phenylpyruvate + CO2 + Reduced acceptor (R13439, EC 1.97.1.15). Catalysed by 2-(all-trans-polyprenyl)phenol 6-hydroxylase (prephenate) UbiU: K1Y77_01825; 2-(all-trans-polyprenyl)phenol 6-hydroxylase (prephenate) UbiV: K1Y77_01820.
5) 2-Polyprenyl-6-hydroxyphenol => 2-Polyprenyl-6-methoxyphenol. Reaction R08769 (ubiG), as in step 5 of module M00117.
6) 2-Polyprenyl-6-methoxyphenol => 2-Methoxy-6-all-trans-polyprenyl-1,4-benzoquinol. 2-Polyprenyl-6-methoxyphenol + Prephenate + Acceptor <=> 2-Methoxy-6-all-trans-polyprenyl-1,4-benzoquinol + Phenylpyruvate + CO2 + Reduced acceptor (R13440, EC 1.97.1.15). Catalysed by 2-(all-trans-polyprenyl)phenol 6-hydroxylase (prephenate) UbiU: K1Y77_01825; 2-(all-trans-polyprenyl)phenol 6-hydroxylase (prephenate) UbiV: K1Y77_01820.
7) 2-Methoxy-6-all-trans-polyprenyl-1,4-benzoquinol => 5-Methoxy-2-methyl-3-(all-trans-polyprenyl)benzene-1,4-diol. Reaction R09737 (ubiE), as in step 7 of module M00117.
8) 5-Methoxy-2-methyl-3-(all-trans-polyprenyl)benzene-1,4-diol => 3-Demethylubiquinol. 5-Methoxy-2-methyl-3-(all-trans-polyprenyl)benzene-1,4-diol + Prephenate + Acceptor <=> 3-Demethylubiquinol + Phenylpyruvate + CO2 + Reduced acceptor (R13441, EC 1.97.1.15). Catalysed by 2-(all-trans-polyprenyl)phenol 6-hydroxylase (prephenate) UbiU: K1Y77_01825; 2-(all-trans-polyprenyl)phenol 6-hydroxylase (prephenate) UbiV: K1Y77_01820.
9) 3-Demethylubiquinol => Ubiquinol. Reaction R12657 (ubiG), as in step 9 of module M00117.

[Pyridoxal phosphate biosynthesis, erythrose-4P => pyridoxal-P (module M00124, complete in this genome)]
1) D-Erythrose 4-phosphate <=> 4-Phospho-D-erythronate. D-Erythrose 4-phosphate + NAD+ + H2O <=> 4-Phospho-D-erythronate + NADH + H+ (R01825, EC 1.2.1.72). Catalysed by D-erythrose 4-phosphate dehydrogenase: K1Y77_00250.
2) 4-Phospho-D-erythronate <=> 2-Oxo-3-hydroxy-4-phosphobutanoate. 4-Phospho-D-erythronate + NAD+ <=> 2-Oxo-3-hydroxy-4-phosphobutanoate + NADH + H+ (R04210, EC 1.1.1.290). Catalysed by erythronate-4-phosphate dehydrogenase: pdxB (K1Y77_05115).
3) 2-Oxo-3-hydroxy-4-phosphobutanoate <=> O-Phospho-4-hydroxy-L-threonine. O-Phospho-4-hydroxy-L-threonine + 2-Oxoglutarate <=> 2-Oxo-3-hydroxy-4-phosphobutanoate + L-Glutamate (R05085, EC 2.6.1.52). Catalysed by phosphoserine aminotransferase: serC (K1Y77_08975).
4) O-Phospho-4-hydroxy-L-threonine => 2-Amino-3-oxo-4-phosphonooxybutyrate. O-Phospho-4-hydroxy-L-threonine + NAD+ <=> 2-Amino-3-oxo-4-phosphonooxybutyrate + NADH + H+ (R05681, EC 1.1.1.262). Catalysed by 4-hydroxythreonine-4-phosphate dehydrogenase: pdxA (K1Y77_12915).
5) 2-Amino-3-oxo-4-phosphonooxybutyrate => 3-Amino-2-oxopropyl phosphate. 2-Amino-3-oxo-4-phosphonooxybutyrate <=> 3-Amino-2-oxopropyl phosphate + CO2 (R07406, EC 1.1.1.262). Catalysed by 4-hydroxythreonine-4-phosphate dehydrogenase: pdxA.
6) 3-Amino-2-oxopropyl phosphate => Pyridoxine phosphate. 3-Amino-2-oxopropyl phosphate + 1-Deoxy-D-xylulose 5-phosphate <=> Pyridoxine phosphate + Orthophosphate + 2 H2O (R05838, EC 2.6.99.2). Catalysed by pyridoxine 5-phosphate synthase: pdxJ (K1Y77_09675).
7) Pyridoxine phosphate => Pyridoxal phosphate. Pyridoxine phosphate + Oxygen <=> Hydrogen peroxide + Pyridoxal phosphate (R00278, EC 1.4.3.5). Catalysed by pyridoxamine 5'-phosphate oxidase: pdxH (K1Y77_08345).

[Pyrimidine ribonucleotide biosynthesis, UMP => UDP/UTP,CDP/CTP (module M00052, complete in this genome)]
1) UMP <=> UDP. ATP + UMP <=> ADP + UDP (R00158, EC 2.7.4.22). Catalysed by uridylate kinase: pyrH (K1Y77_13975).
2) UDP <=> UTP. ATP + UDP <=> ADP + UTP (R00156, EC 2.7.4.6). Catalysed by nucleoside-diphosphate kinase: ndk (K1Y77_03180).
3) UTP => CTP. ATP + UTP + Ammonia <=> ADP + Orthophosphate + CTP (R00571, EC 6.3.4.2). Catalysed by CTP synthase: K1Y77_03500. Alternatively: ATP + UTP + L-Glutamine + H2O <=> ADP + Orthophosphate + CTP + L-Glutamate (R00573, EC 6.3.4.2). Catalysed by CTP synthase: K1Y77_03500.
4) CTP <=> CDP. ATP + CDP <=> ADP + CTP (R00570, EC 2.7.4.6). Catalysed by nucleoside-diphosphate kinase: ndk.

[NAD biosynthesis, aspartate => quinolinate => NAD (module M00115, complete in this genome)]
1) L-Aspartate => Iminoaspartate. L-Aspartate + Oxygen <=> Iminoaspartate + Hydrogen peroxide (R00481, EC 1.4.3.16). Catalysed by L-aspartate oxidase: nadB (K1Y77_05815).
2) Iminoaspartate => Quinolinate. Quinolinate + 2 H2O + Orthophosphate <=> Iminoaspartate + Glycerone phosphate (R04292, EC 2.5.1.72). Catalysed by quinolinate synthase: nadA (K1Y77_13715).
3) Quinolinate => Nicotinate D-ribonucleotide. Nicotinate D-ribonucleotide + Diphosphate + CO2 <=> Quinolinate + 5-Phospho-alpha-D-ribose 1-diphosphate (R03348, EC 2.4.2.19). Catalysed by nicotinate-nucleotide pyrophosphorylase (carboxylating): nadC (K1Y77_13625).
4) Nicotinate D-ribonucleotide => Deamino-NAD+. ATP + Nicotinate D-ribonucleotide <=> Diphosphate + Deamino-NAD+ (R03005, EC 2.7.7.18). Catalysed by nicotinate-nucleotide adenylyltransferase: nadD (K1Y77_06985).
5) Deamino-NAD+ => NAD+. ATP + Deamino-NAD+ + L-Glutamine + H2O <=> AMP + Diphosphate + NAD+ + L-Glutamate (R00257, EC 6.3.5.1). Catalysed by NAD+ synthase (glutamine-hydrolysing): K1Y77_02365.

[Pantothenate biosynthesis, valine/L-aspartate => pantothenate (module M00119, complete in this genome)]
1) L-Valine <=> 3-Methyl-2-oxobutanoic acid. L-Valine + 2-Oxoglutarate <=> 3-Methyl-2-oxobutanoic acid + L-Glutamate (R01214, EC 2.6.1.42). Catalysed by branched-chain amino acid aminotransferase: K1Y77_02900, K1Y77_03275.
2) 3-Methyl-2-oxobutanoic acid => 2-Dehydropantoate. 5,10-Methylenetetrahydrofolate + 3-Methyl-2-oxobutanoic acid + H2O <=> Tetrahydrofolate + 2-Dehydropantoate (R01226, EC 2.1.2.11). Catalysed by 3-methyl-2-oxobutanoate hydroxymethyltransferase: panB (K1Y77_01535).
3) 2-Dehydropantoate => (R)-Pantoate. (R)-Pantoate + NADP+ <=> 2-Dehydropantoate + NADPH + H+ (R02472, EC 1.1.1.169). Catalysed by 2-dehydropantoate 2-reductase: K1Y77_09520.
4) New starting compound: L-Aspartate => beta-Alanine. L-Aspartate <=> beta-Alanine + CO2 (R00489, EC 4.1.1.11). Catalysed by aspartate 1-decarboxylase: K1Y77_01525.
5) (R)-Pantoate + beta-Alanine => Pantothenate. ATP + (R)-Pantoate + beta-Alanine <=> AMP + Diphosphate + Pantothenate (R02473, EC 6.3.2.1). Catalysed by pantoate--beta-alanine ligase: panC (K1Y77_01530).

[Coenzyme A biosynthesis, pantothenate => CoA (module M00120, complete in this genome)]
1) Pantothenate => D-4'-Phosphopantothenate. ATP + Pantothenate <=> ADP + D-4'-Phosphopantothenate (R03018, EC 2.7.1.33). Catalysed by type III pantothenate kinase: K1Y77_00820.
2) D-4'-Phosphopantothenate => (R)-4'-Phosphopantothenoyl-L-cysteine. CTP + D-4'-Phosphopantothenate + L-Cysteine <=> CMP + Diphosphate + (R)-4'-Phosphopantothenoyl-L-cysteine (R04231, EC 6.3.2.5). Catalysed by phosphopantothenoylcysteine decarboxylase / phosphopantothenate---cysteine ligase: coaBC (K1Y77_02290).
